One subsystem of Model Exported from COBRA Toolbox (hongzhonglu/yeast_GEM_multi_omics_analysis), a genome-scale metabolic model of Saccharomyces cerevisiae S288C: 12 reactions and 6 genes.

1. D-arabinono-1,4-lactone oxidase
   D-arabinono-1,4-lactone + oxygen => dehydro-D-arabinono-1,4-lactone + H+ + hydrogen peroxide  (cytoplasm)
   Genes: ALO1
   Note: model.S(601,283) curated (PR #222) | rxnDirection curated (PR #227)

2. 2-Deoxy-D-glucose 6-phosphate phosphohydrolase
   H2O + 2-deoxy-D-glucose 6-phosphate <=> phosphate + 2-deoxy-D-glucose  (cytoplasm)
   Genes: DOG2 or DOG1
   Note: added after new annotation (PR #142)

3. 4-nitrophenyl phosphate phosphohydrolase
   H2O + 4-nitrophenyl phosphate <=> H+ + phosphate + 4-nitrophenol  (cytoplasm)
   Genes: PHO13
   Note: added after new annotation (PR #142)

4. Fatty aldehyde dehydrogenase HFD1 (EC 1.2.1.3)
   H2O + NAD + trans-3-Chloroallyl aldehyde <=> 2 H+ + NADH + trans-3-Chloroacrylic acid  (cytoplasm)
   Genes: HFD1
   Note: added after new annotation (PR #142) | model.S(942,3664) curated (PR #222) | model.S(947,3664) curated (PR #222)

5. Fatty aldehyde dehydrogenase HFD1 (EC 1.2.1.3)
   H2O + NAD + cis-3-Chloroallyl aldehyde <=> 2 H+ + NADH + cis-3-Chloroacrylic acid  (cytoplasm)
   Genes: HFD1
   Note: added after new annotation (PR #142) | model.S(942,3665) curated (PR #222) | model.S(947,3665) curated (PR #222)

6. Chloroacetaldehyde:NAD+ oxidoreductase
   H2O + NAD + Chloroacetaldehyde <=> 2 H+ + NADH + Chloroacetic acid  (cytoplasm)
   Genes: HFD1
   Note: added after new annotation (PR #142) | model.S(601,3666) curated (PR #222)

7. Aldehyde:NAD+ oxidoreductase
   H2O + NAD + Perillyl aldehyde <=> 2 H+ + NADH + Perillic acid  (cytoplasm)
   Genes: HFD1
   Note: added after new annotation (PR #142) | model.S(601,3667) curated (PR #222)

8. beta-glucosidase (methyl-alpha-D-glucoside)
   H2O + methyl alpha-D-glucopyranoside <=> D-glucose + methanol  (cytoplasm)

9. arabinose reductase (D-arabinose)
   D-arabinose + H+ + NADPH => NADP(+) + D-arabinitol  (cytoplasm)
   Note: added after the Biolog update (PR #149); D-arabinose_C Source

10. Carboxylic ester hydrolases
   acetate + H+ + Hydroquinone => H2O + 4-hydroxyphenyl acetate  (cytoplasm)
   Note: metabolites observed in metabolomics data (PR #156)

11. 3-oxopropanoate carboxy-lyase
   H+ + 3-oxopropanoate => acetaldehyde + CO2  (cytoplasm)
   Note: metabolites observed in metabolomics data (PR #156)

12. D-ribulokinase
   ATP + D-ribulose <=> ADP + D-ribulose 5-phosphate + H+  (cytoplasm)
   Genes: YDR109C
   Note: New rxns from databases curation (PR #304)

Genes: ALO1, DOG2, DOG1, PHO13, HFD1, YDR109C

Subsystem: Alternate carbon metabolism